One subsystem of Path2Models BMID000000142771, a genome-scale metabolic model of Helicobacter pylori Puno135: 3 reactions and 3 genes.
The model assigns no subsystems; reactions are grouped by the KEGG pathway of their KEGG reaction, so a group may be only a fragment of its pathway. Arrows are two-way because the pipeline did not curate directions.

1. NAD-dependent threonine 4-phosphate dehydrogenase, EC 1.1.1.262
   2 H(+) + NADH(2-) + (2S)-2-amino-3-oxo-4-(phosphonatooxy)butanoate <=> 4-(phosphonooxy)-L-threonine + NAD(+)  (intracellular)
   Genes: HPPN135_08105

2. O-Phospho-4-hydroxy-L-threonine phospho-lyase (adding water), EC 4.2.3.1
   H2O + 4-(phosphonooxy)-L-threonine <=> 4-hydroxy-L-threonine + phosphate  (intracellular)
   Genes: HPPN135_00500

3. pyridoxine 5'-phosphate synthase, EC 2.6.99.2
   H(+) + 2 H2O + pyridoxine 5'-phosphate(2-) + phosphate <=> 3-ammonio-2-oxopropyl phosphate(1-) + 1-deoxy-D-xylulose 5-phosphate(2-)  (intracellular)
   Genes: HPPN135_08100

Subsystem: Vitamin B6 metabolism